One subsystem of Path2Models BMID000000141502, a genome-scale metabolic model of Escherichia coli O139:H28 (strain E24377A / ETEC): 8 reactions and 6 genes.
The model assigns no subsystems; reactions are grouped by the KEGG pathway of their KEGG reaction, so a group may be only a fragment of its pathway. Arrows are two-way because the pipeline did not curate directions.

1. 4-carboxymethylenebut-2-en-4-olide lactonohydrolase, EC 3.1.1.45
   H2O + trans-dienelactone <=> H(+) + maleylacetate  (intracellular)
   Genes: EcE24377A_3469 or EcE24377A_4351 or MetaCyc_GH7P_3450_MONOMER or MetaCyc_GH7P_4329_MONOMER

2. 4-Carboxymethylenebut-2-en-4-olide lactonohydrolase, EC 3.1.1.45
   H2O + 4-carboxylatomethylenebut-2-en-4-olide <=> H(+) + maleylacetate  (intracellular)
   Genes: EcE24377A_3469 or EcE24377A_4351 or MetaCyc_GH7P_3450_MONOMER or MetaCyc_GH7P_4329_MONOMER

3. 4-carboxymethylenebut-2-en-4-olide lactonohydrolase, EC 3.1.1.45
   H2O + 2,5-dichloro-trans-dienelactone <=> H(+) + 2,5-dichloro-4-oxohex-2-enedioate(2-)  (intracellular)
   Genes: EcE24377A_3469 or EcE24377A_4351

4. R05511, EC 3.1.1.45
   H2O + cis-2-chloro-4-carboxylatomethylenebut-2-en-1,4-olide <=> H(+) + 2-chloromaleylacetate  (intracellular)
   Genes: EcE24377A_3469 or EcE24377A_4351

5. Protoanemonin lactonohydrolase, EC 3.1.1.45
   H2O + protoanemonin <=> H(+) + cis-Acetylacrylate  (intracellular)
   Genes: EcE24377A_3469 or EcE24377A_4351

6. 2,3,5-trichlorodienelactone lactonohydrolase, EC 3.1.1.45
   H2O + 2,3,5-Trichlorodienelactone <=> H(+) + 2,3,5-trichloromaleylacetic acid  (intracellular)
   Genes: EcE24377A_3469 or EcE24377A_4351

7. benzene,NADH:oxygene 1,2-oxidoreductase, EC 1.14.12.3
   H(+) + NADH(2-) + benzene + dioxygen <=> cis-1,2-dihydrobenzene-1,2-diol + NAD(+)  (intracellular)
   Genes: EcE24377A_2825 or EcE24377A_2827

8. R05446, EC 1.14.13.-
   H2O + Cl(-) + 5-chlorohydroxyquinol + 2 NAD(+) <=> H(+) + 2 NADH(2-) + 2,5-dichloro-p-quinol + dioxygen  (intracellular)
   Genes: EcE24377A_2827

Subsystem: Chlorocyclohexane and chlorobenzene degradation